GCF_000010185_Fm (hariszaf/metabolic_toy_model): Transport, Outer Membrane
Organism: an organism or community that the file does not name
4 reactions.
The model file names no subsystems; reactions are grouped by the subsystem or pathway that their identifiers have in BiGG, VMH, KEGG or MetaCyc, so a group may be only a fragment of its pathway.

reaction | equation | compartment | EC | gene rule | PMID
CU2tonex: Cupper transport via ton system  extracellular | Copper [extracellular space] + H+ [periplasm] => Copper [periplasm] + H+ [cytosol] | several | - | - | -
Boundary reactions, extracellular space, both ways: Catechol; Guanine.
Boundary reactions, extracellular space, leaves the system: 2 4 6 Trinitrotoluene.